One subsystem of photoautotrophy (WiFuchs/cvmax), a genome-scale metabolic model of an organism or community that the file does not name: 18 reactions and 3 genes.
The model file names no subsystems; reactions are grouped by the subsystem or pathway that their identifiers have in BiGG, VMH, KEGG or MetaCyc, so a group may be only a fragment of its pathway.

1. alpha-carotene transport
   alpha-Carotene [chloroplast] <=> alpha-Carotene [thylakoid]

2. beta carotene transport (Thylakoid Lumen)
   beta-Carotene [thylakoid] <=> beta-Carotene [chloroplast]
   Genes: genemark_Scaffold_1057-abinit-gene-0.17

3. chlorophyll a transport, lumen
   Chlorophyll a [chloroplast] <=> Chlorophyll a [thylakoid]

4. chlorophyllide b transport, lumen
   Chlorophyllide b [chloroplast] <=> Chlorophyllide b [thylakoid]

5. gamma-carotene transport
   gamma-Carotene [chloroplast] <=> gamma-Carotene [thylakoid]

6. Geranylgeranyl diphosphate transport via diffusion, thylakoid lumen
   Geranylgeranyl diphosphate [chloroplast] <=> Geranylgeranyl diphosphate [thylakoid]

7. oxidized glutathione transport via diffusion, lumen
   Oxidized glutathione [chloroplast] <=> Oxidized glutathione [thylakoid]

8. reduced glutathione transport via diffusion, lumen
   Reduced glutathione [chloroplast] <=> Reduced glutathione [thylakoid]

9. H2O transport by passive diffusion, Thylakoid Lumen
   H2O [thylakoid] <=> H2O [chloroplast]
   Genes: maker_Scaffold_899-augustus-gene-0.126

10. proton transport via diffusion, thylakoid lumen
   H+ [chloroplast] <=> H+ [thylakoid]

11. Divalent cation (Mg2+) transport system, thylakoid
   Magnesium [chloroplast] <=> Magnesium [thylakoid]

12. NADPH transport  by free diffusion, Thylakoid Lumen
   NADPH [chloroplast] <=> NADPH [thylakoid]

13. NADP transport  by free diffusion, Thylakoid Lumen
   NADP+ [chloroplast] <=> NADP+ [thylakoid]

14. O2 transport (diffusion), Thylakoid Lumen
   O2 [chloroplast] <=> O2 [thylakoid]

15. Isopentenyl diphosphate transport via diffusion, thylakoid lumen
   Phytyl diphosphate [chloroplast] <=> Phytyl diphosphate [thylakoid]

16. Diphosphate transport via diffusion, thylakoid lumen
   Diphosphate [chloroplast] <=> Diphosphate [thylakoid]

17. chlorophyllide a transport via ABC system, thylakoid lumen
   ATP [chloroplast] + Chlorophyllide a [thylakoid] + H2O [chloroplast] => ADP [chloroplast] + Chlorophyllide a [chloroplast] + H+ [chloroplast] + Phosphate [chloroplast]
   Genes: genemark_Scaffold_52-abinit-gene-0.21

18. chlorophyllide a transport via ABC system, thylakoid lumen
   ATP [chloroplast] + Chlorophyllide a [chloroplast] + H2O [chloroplast] => ADP [chloroplast] + Chlorophyllide a [thylakoid] + H+ [chloroplast] + Phosphate [chloroplast]
   Genes: genemark_Scaffold_52-abinit-gene-0.21

Genes: genemark_Scaffold_1057-abinit-gene-0.17, genemark_Scaffold_52-abinit-gene-0.21, maker_Scaffold_899-augustus-gene-0.126

Subsystem: Transport, thylakoid lumen